Riboflavin metabolism in Porphyromonas gingivalis 381
Subsystem of 1403335.5 (emmamglass/PATHGENN), a genome-scale metabolic model of Porphyromonas gingivalis 381. It holds 9 reactions and 7 genes.
The model file names no subsystems; reactions are grouped by the subsystem or pathway that their identifiers have in BiGG, VMH, KEGG or MetaCyc, so a group may be only a fragment of its pathway.
The model names genes by KEGG entries, such as pgn:PGN_0267. These are probably homologs, not this organism's own genes.

1. 5-Amino-6-(5-Phosphoribitylamino)Uracil:Nadp+ 1'-Oxidoreductase, EC 1.1.1.193
   5-Amino-6--5-phosphoribitylaminouracil + NADP <-> NADPH + H+ + 5-Amino-6--5-phosphoribosylaminouracil  (cytosol)
   Genes: pgn:PGN_0267

2. 5-amino-6-(5-phosphoribitylamino)uracil phosphatase, EC 3.1.3.-, 3.1.3.104
   H2O + 5-Amino-6--5-phosphoribitylaminouracil -> Phosphate + 4--1-D-Ribitylamino-5-aminouracil  (cytosol)
   Genes: pgn:PGN_0757

3. 5-amino-6-(D-ribitylamino)uracil butanedionetransferase, EC 2.5.1.78
   4--1-D-Ribitylamino-5-aminouracil + 3-4-dihydroxy-2-butanone4-phosphate -> 6-7-Dimethyl-8--1-D-ribityllumazine + 2 H2O + Phosphate + H+  (cytosol)
   Genes: pgn:PGN_0901

4. 6,7-Dimethyl-8-(1-D-ribityl)lumazine:6,7-dimethyl-8-(1-D-ribityl), EC 2.5.1.9
   H+ + 2 6-7-Dimethyl-8--1-D-ribityllumazine -> Riboflavin + 4--1-D-Ribitylamino-5-aminouracil  (cytosol)
   Genes: pgn:PGN_0764

5. ATP:riboflavin 5'-phosphotransferase, EC 2.7.1.26
   ATP + Riboflavin <-> ADP + FMN  (cytosol)
   Genes: pgn:PGN_0992 or sbr:SY1_23010

6. ATP:FMN adenylyltransferase, EC 2.7.7.2
   ATP + FMN -> PPi + FAD  (cytosol)
   Genes: pgn:PGN_0992 or sbr:SY1_23010

7. 3,4-Dihydroxy-2-butanone 4-phosphate synthase, EC 4.1.99.12
   D-Ribulose5-phosphate -> Formate + H+ + 3-4-dihydroxy-2-butanone4-phosphate  (cytosol)
   Genes: pgt:PGTDC60_1724

8. GTP 7,8-8,9-dihydrolase (diphosphate-forming), EC 3.5.4.25
   3 H2O + GTP -> PPi + Formate + 3 H+ + 2,5-Diamino-6-(5'-phosphoribosylamino)-4-pyrimidineone  (cytosol)
   Genes: pgt:PGTDC60_1724

9. 2,5-Diamino-6-hydroxy-4-(5-phosphoribosylamino)-pyrimidine 2-aminohydrolase, EC 3.5.4.26
   2,5-Diamino-6-(5'-phosphoribosylamino)-4-pyrimidineone + H2O + H+ -> 5-Amino-6--5-phosphoribosylaminouracil + NH3  (cytosol)
   Genes: pgn:PGN_0267

Genes: pgn:PGN_0901, pgn:PGN_0764, pgn:PGN_0267, pgn:PGN_0992, sbr:SY1_23010, pgn:PGN_0757, pgt:PGTDC60_1724